One subsystem of Model Exported from COBRA Toolbox (arendma/COMMIT), a genome-scale metabolic model of Chlamydomonas reinhardtii: 15 reactions and 21 genes.

1. cystathionine beta-lyase, cystine, EC 4.4.1.1, 4.4.1.8, 4.4.1.
   H2O + L-Cystine -> Ammonium + Pyruvate + Thiocysteine  (chloroplast)
   Genes: Cre16.g669550.t1.2

2. cystathionine beta-lyase, EC 4.4.1.1, 4.4.1.28, 4.4.1.8
   H+ + Hydrogen sulfide + Ammonium + Pyruvate -> L-Cysteine + H2O  (chloroplast)
   Genes: Cre16.g669550.t1.2

3. cysteine dioxygenase, EC 1.13.11.20
   L-Cysteine + O2 -> 3-Sulfino-L-alanine + H+  (chloroplast)
   Genes: Cre03.g163950.t1.1 or Cre03.g174400.t1.2

4. aspartate aminotransferase, glutamate forming, EC 2.6.1.1
   3-Sulfino-L-alanine + 2-Oxoglutarate -> 3-Sulfinopyruvate + L-Glutamate  (chloroplast)
   Genes: Cre02.g097900.t1.2 or Cre09.g387726.t1.1 or Cre02.g147302.t1.1

5. aspartate aminotransferase, cysteate forming, EC 2.6.1.1
   2-Oxoglutarate + L-Cysteate <-> 3-Sulfopyruvate + L-Glutamate  (chloroplast)
   Genes: Cre02.g097900.t1.2 or Cre09.g387726.t1.1 or Cre02.g147302.t1.1

6. aspartate aminotransferase, cysteine forming, mitochondria, EC 2.6.1.1, 2.6.1.3
   L-Glutamate + Mercaptopyruvate -> 2-Oxoglutarate + L-Cysteine  (chloroplast)
   Genes: Cre02.g097900.t1.2 or Cre09.g387726.t1.1 or Cre06.g257950.t1.2

7. serine O-acetyltransferase, EC 2.3.1.30
   Acetyl-CoA + L-Serine -> O-Acetyl-L-serine + CoA  (chloroplast)
   Genes: Cre17.g713850.t1.1 or Cre10.g466750.t1.1 or Cre10.g466750.t2.1

8. cysteine synthase, EC 2.5.1.47, 2.5.1.65
   O-Acetyl-L-serine + Hydrogen sulfide -> Acetate + L-Cysteine  (chloroplast)
   Genes: Cre16.g664250.t1.2 or Cre16.g685550.t1.2 or Cre03.g172850.t1.2 or Cre08.g367600.t1.2

9. cysteine synthase, thioredoxin, EC 2.5.1.47, 2.5.1.49, 4.2.99.8
   O-Acetyl-L-serine + Reduced thioredoxin + Thiosulfate -> Acetate + L-Cysteine + H+ + HSO3- + Oxidized thioredoxin  (chloroplast)
   Genes: (Cre01.g066552.t1.1 and Cre08.g367600.t1.2) or (Cre05.g243050.t1.2 and Cre08.g367600.t1.2) or (Cre10.g446100.t1.2 and Cre08.g367600.t1.2) or (Cre01.g066552.t1.1 and Cre16.g664250.t1.2) or (Cre05.g243050.t1.2 and Cre16.g664250.t1.2) or (Cre10.g446100.t1.2 and Cre16.g664250.t1.2) or (Cre01.g066552.t1.1 and Cre03.g172850.t1.2) or (Cre05.g243050.t1.2 and Cre03.g172850.t1.2) or (Cre10.g446100.t1.2 and Cre03.g172850.t1.2) or (Cre01.g066552.t1.1 and Cre16.g685550.t1.2) or (Cre05.g243050.t1.2 and Cre16.g685550.t1.2) or (Cre10.g446100.t1.2 and Cre16.g685550.t1.2)

10. serine O-acetyltransferase, mitochondria, EC 2.3.1.30
   Acetyl-CoA + L-Serine -> O-Acetyl-L-serine + CoA  (mitochondria)
   Genes: Cre17.g713850.t1.1 or Cre10.g466750.t1.1 or Cre10.g466750.t2.1

11. aspartate aminotransferase, cysteate forming, mitochondria
   2-Oxoglutarate + L-Cysteate <-> 3-Sulfopyruvate + L-Glutamate  (mitochondria)
   Genes: Cre02.g097900.t1.2 or Cre09.g387726.t1.1 or Cre06.g257950.t1.2 or Cre02.g147302.t1.1

12. aspartate aminotransferase, cysteine forming, EC 2.6.1.1, 2.6.1.3
   L-Glutamate + Mercaptopyruvate -> 2-Oxoglutarate + L-Cysteine  (mitochondria)
   Genes: Cre02.g097900.t1.2 or Cre09.g387726.t1.1

13. aspartate aminotransferase, glutamate forming, mitochondria, EC 2.6.1.1
   3-Sulfino-L-alanine + 2-Oxoglutarate -> 3-Sulfinopyruvate + L-Glutamate  (mitochondria)
   Genes: Cre02.g097900.t1.2 or Cre09.g387726.t1.1 or Cre06.g257950.t1.2 or Cre02.g147302.t1.1

14. cysteine---tRNA ligase
   ATP + L-Cysteine + tRNA(Cys) -> AMP + L-Cysteinyl-tRNA(Cys) + H+ + Diphosphate  (cytosol)
   Genes: Cre03.g169850.t1.2 or Cre01.g069472.t1.1

15. Cysteine-tRNA aminoacylhydrolase
   L-Cysteinyl-tRNA(Cys) + H2O -> L-Cysteine + tRNA(Cys)  (cytosol)
   Genes: Cre17.g747297.t1.1 or Cre02.g076600.t1.2

Subsystem: Cysteine metabolism